halo_keggmodel_40 (Halo-GEM): Valine, leucine and isoleucine degradation
Organism: an organism that the file does not name
34 reactions and 45 genes.

reaction | equation | compartment | EC | gene rule | PMID
R00922: 2-Methyl-3-oxopropanoate:NAD+ oxidoreductase (CoA-propanoylating) | NAD+ + CoA + 2-Methyl-3-oxopropanoate → NADH + CO2 + H+ + Propanoyl-CoA | system | 1.2.1.27 | g1455 or g1505 or g0884 or g0820 | -
R00927: acetyl-CoA:propanoyl-CoA 2-C-acetyltransferase; | Acetyl-CoA + Propanoyl-CoA ⇌ CoA + 2-Methylacetoacetyl-CoA | system | 2.3.1.9, 2.3.1.16 | g3298 or g3308 or g2206 | -
R04203: (2S,3S)-3-hydroxy-2-methylbutanoyl-CoA:NAD+ oxidoreductase | NAD+ + (2S,3S)-3-Hydroxy-2-methylbutanoyl-CoA ⇌ NADH + H+ + 2-Methylacetoacetyl-CoA | system | 1.1.1.35, 1.1.1.178 | g3307 | -
R01859: propanoyl-CoA:carbon-dioxide ligase (ADP-forming) | ATP + Propanoyl-CoA + HCO3- ⇌ ADP + Orthophosphate + (S)-Methylmalonyl-CoA | system | 6.4.1.3 | g0255 or g0079 or g0253 | -
R01090: L-Leucine:2-oxoglutarate aminotransferase | 2-Oxoglutarate + L-Leucine ⇌ L-Glutamate + 4-Methyl-2-oxopentanoate | system | 2.6.1.6, 2.6.1.42, 2.6.1.67 | g2635 or g2530 | -
R01214: L-Valine:2-oxoglutarate aminotransferase | 2-Oxoglutarate + L-Valine ⇌ L-Glutamate + 3-Methyl-2-oxobutanoic acid | system | 2.6.1.6, 2.6.1.42 | g2635 or g2530 | -
R02199: L-Isoleucine:2-oxoglutarate aminotransferase | 2-Oxoglutarate + L-Isoleucine ⇌ L-Glutamate + (S)-3-Methyl-2-oxopentanoic acid | system | 2.6.1.42 | g2635 or g2530 | -
R04188: L-3-amino-isobutanoate:2-oxoglutarate aminotransferase | 2-Oxoglutarate + L-3-Aminoisobutanoate ⇌ L-Glutamate + (S)-Methylmalonate semialdehyde | system | 2.6.1.22 | g1461 or g2668 or g0505 or g2840 or g2210 or g1605 | -
R03869: (S)-Methylmalonate semialdehyde:NAD+ oxidoreductase | H2O + NAD+ + (S)-Methylmalonate semialdehyde → NADH + H+ + Methylmalonate | system | 1.2.1.3 | g1006 | -
R03383: methylmalonate:CoA ligase (AMP-forming) | ATP + CoA + Methylmalonate → Diphosphate + AMP + (R)-Methylmalonyl-CoA | system | 6.2.1.- | g3296 or g3257 | -
R04187: L-Alanine:3-oxopropanoate aminotransferase | L-Alanine + (S)-Methylmalonate semialdehyde ⇌ Pyruvate + L-3-Aminoisobutanoate | system | 2.6.1.18 | g2840 or g2210 or g1456 | -
R05066: 3-Hydroxy-2-methylpropanoate:NAD+ oxidoreductase | NAD+ + (S)-3-Hydroxyisobutyrate ⇌ NADH + H+ + (S)-Methylmalonate semialdehyde | system | 1.1.1.31, 1.1.1.35 | g0243 or g3025 or g3307 | -
R07603: rxn07434 | Thiamin diphosphate + (S)-3-Methyl-2-oxopentanoic acid → CO2 + 2-Methyl-1-hydroxybutyl-ThPP | system | 1.2.4.4 | g3756 or g3757 | -
R07604: rxn07435 | Enzyme N6-(lipoyl)lysine + 2-Methyl-1-hydroxybutyl-ThPP → Thiamin diphosphate + [Dihydrolipoyllysine-residue (2-methylpropanoyl)transferase] S-(2-methylbutanoyl)dihydrolipoyllysine | system | 1.2.4.4 | g3756 or g3757 | -
R07599: rxn07430 | Thiamin diphosphate + 3-Methyl-2-oxobutanoic acid → CO2 + 2-Methyl-1-hydroxypropyl-ThPP | system | 1.2.4.4 | g3756 or g3757 | -
R07600: rxn07431 | Enzyme N6-(lipoyl)lysine + 2-Methyl-1-hydroxypropyl-ThPP → Thiamin diphosphate + [Dihydrolipoyllysine-residue (2-methylpropanoyl)transferase] S-(2-methylpropanoyl)dihydrolipoyllysine | system | 1.2.4.4 | g3756 or g3757 | -
R07601: rxn07432 | Thiamin diphosphate + 4-Methyl-2-oxopentanoate → CO2 + 3-Methyl-1-hydroxybutyl-ThPP | system | 1.2.4.4 | g3756 or g3757 | -
R07602: rxn07433 | Enzyme N6-(lipoyl)lysine + 3-Methyl-1-hydroxybutyl-ThPP → Thiamin diphosphate + [Dihydrolipoyllysine-residue (2-methylpropanoyl)transferase] S-(3-methylbutanoyl)dihydrolipoyllysine | system | 1.2.4.4 | g3756 or g3757 | -
R04097: 3-methylbutanoyl-CoA:enzyme N6-(dihydrolipoyl)lysine S-(3-methylbutanoyl)transferase | 3-Methylbutanoyl-CoA + Enzyme N6-(dihydrolipoyl)lysine ⇌ CoA + [Dihydrolipoyllysine-residue (2-methylpropanoyl)transferase] S-(3-methylbutanoyl)dihydrolipoyllysine | system | 2.3.1.168 | g3758 | -
R02662: 2-methylpropanoyl-CoA:enzyme N6-(dihydrolipoyl)lysine S-(2-methylpropanoyl)transferase | 2-Methylpropanoyl-CoA + Enzyme N6-(dihydrolipoyl)lysine ⇌ CoA + [Dihydrolipoyllysine-residue (2-methylpropanoyl)transferase] S-(2-methylpropanoyl)dihydrolipoyllysine | system | 2.3.1.168 | g3758 | -
R03174: (S)-2-methylbutanoyl-CoA:enzyme N6-(dihydrolipoyl)lysine S-(2-methylbutanoyl)transferase | Enzyme N6-(dihydrolipoyl)lysine + (S)-2-Methylbutanoyl-CoA ⇌ CoA + [Dihydrolipoyllysine-residue (2-methylpropanoyl)transferase] S-(2-methylbutanoyl)dihydrolipoyllysine | system | 2.3.1.168 | g3758 | -
R01360: (S)-3-hydroxy-3-methylglutaryl-CoA acetoacetate-lyase (acetyl-CoA-forming) | (S)-3-Hydroxy-3-methylglutaryl-CoA ⇌ Acetyl-CoA + Acetoacetate | system | 4.1.3.4 | g0256 | -
R00238: Acetyl-CoA:acetyl-CoA C-acetyltransferase | 2 Acetyl-CoA ⇌ CoA + Acetoacetyl-CoA | system | 2.3.1.9 | g2299 or g3280 or g3298 or g2206 | -
R00410: succinyl-CoA:acetoacetate CoA-transferase | Succinyl-CoA + Acetoacetate ⇌ Succinate + Acetoacetyl-CoA | system | 2.8.3.5 | g3926 or g3925 or g2208 | -
R02085: (S)-3-Hydroxy-3-methylglutaryl-CoA hydro-lyase (trans-3-methylglutaconyl-CoA-forming) | (S)-3-Hydroxy-3-methylglutaryl-CoA ⇌ H2O + 3-Methylglutaconyl-CoA | system | 4.2.1.18 | g1729 or g0254 or g2509 or g1178 | -
R04138: 3-Methylcrotonoyl-CoA:carbon-dioxide ligase (ADP-forming) | ATP + HCO3- + 3-Methylcrotonyl-CoA ⇌ ADP + Orthophosphate + 3-Methylglutaconyl-CoA | system | 6.4.1.4 | g0255 or g0079 or g0253 | -
R02661: 2-methylpropanoyl-CoA:(acceptor) 2,3-oxidoreductase | Acceptor + 2-Methylpropanoyl-CoA ⇌ Reduced acceptor + 2-Methylprop-2-enoyl-CoA | system | 1.3.8.1, 1.3.8.7, 1.3.99.12, 1.3.99.- | g0245 or g3297 | -
R03172: (S)-2-methylbutanoyl-CoA:acceptor 2,3-oxidoreductase | Acceptor + (S)-2-Methylbutanoyl-CoA ⇌ Reduced acceptor + 2-Methylbut-2-enoyl-CoA | system | 1.3.8.1, 1.3.8.7, 1.3.99.12 | g0245 or g3297 | -
R04204: (2S,3S)-3-Hydroxy-2-methylbutanoyl-CoA hydro-liase | (2S,3S)-3-Hydroxy-2-methylbutanoyl-CoA ⇌ H2O + 2-Methylbut-2-enoyl-CoA | system | 4.2.1.17 | g3307 or g1729 or g1628 or g0244 or g2509 or g1178 | -
R04224: (S)-3-Hydroxyisobutyryl-CoA hydro-lyase | H2O + 2-Methylprop-2-enoyl-CoA ⇌ (S)-3-Hydroxyisobutyryl-CoA | system | 4.2.1.17 | g3307 or g1729 or g1628 or g0244 or g2509 or g1178 | -
R05064: (S)-3-Hydroxyisobutyryl-CoA hydrolase | H2O + (S)-3-Hydroxyisobutyryl-CoA ⇌ CoA + (S)-3-Hydroxyisobutyrate | system | 3.1.2.4 | g0244 | -
R04095: 3-methylbutanoyl-CoA:electron-transfer flavoprotein 2,3-oxidoreductase | FAD + 3-Methylbutanoyl-CoA ⇌ FADH2 + 3-Methylcrotonyl-CoA | system | 1.3.8.4, 1.3.8.7 | g0252 or g0245 or g3297 | -
R04137: 3-hydroxyisovaleryl-CoA hydro-lyase | 3-Hydroxyisovaleryl-CoA ⇌ H2O + 3-Methylcrotonyl-CoA | system | 4.2.1.17 | g3307 or g1729 or g1628 or g0244 or g2509 or g1178 | -
R07618: enzyme N6-(dihydrolipoyl)lysine:NAD+ oxidoreductase | NAD+ + Enzyme N6-(dihydrolipoyl)lysine ⇌ NADH + H+ + Enzyme N6-(lipoyl)lysine | system | 1.8.1.4 | g3033 or g2494 | -

Genes: g2299, g3280, g3298, g2206, g3926, g3925, g2208, g1455, g1505, g0884, g0820, g3308, g2635, g2530, g0256, g0255, g0079, g0253, g1729, g0254, g2509, g1178, g0245, g3297, g3758, g3296, g3257, g1006, g0252, g3307, g1628, g0244, g2840, g2210, g1456, g1461, g2668, g0505, g1605, g0243, g3025, g3756, g3757, g3033, g2494